Pinchuck2010 - Genome-scale metabolic network of Shewanella oneidensis (iSO783) (Unsaif/metabolic_modelling_advancements): Nucleotide Salvage Pathway
Organism: Shewanella oneidensis MR-1
79 reactions and 33 genes.
The model file names no subsystems; reactions are grouped by the subsystem or pathway that their identifiers have in BiGG, VMH, KEGG or MetaCyc, so a group may be only a fragment of its pathway.

1. Adenylate kinase, EC 2.7.4.3
   amp + atp <=> 2 adp  (cytosol)
   Genes: SO2018

2. Adentylate kinase (GTP), EC 2.7.4.10, 2.7.4.4
   amp + gtp <=> adp + gdp  (cytosol)
   Genes: SO2018

3. Adentylate kinase (ITP)
   amp + itp <=> adp + idp  (cytosol)
   Genes: SO2018

4. Adenylate cyclase, EC 4.6.1.1
   atp => camp + ppi  (cytosol)
   Genes: SO4312 or SO1329 or SO3778

5. Ap4A hydrolase, EC 3.6.1.41
   ap4a + h2o => 2 adp + 2 h  (cytosol)
   Genes: SO3641

6. Ap5A hydrolase, EC 3.6.1.61
   ap5a + h2o => adp + atp + 2 h  (cytosol)
   Genes: SO3641

7. Cytosine deaminase, EC 3.5.4.1
   csn + h2o + h => nh4 + ura  (cytosol)
   Genes: SO1397

8. Deoxyuridine phosphorylase, EC 2.4.2.1, 2.4.2.2, 2.4.2.3
   duri + pi <=> 2dr1p + ura  (cytosol)
   Genes: SO1218

9. Purine-nucleoside phosphorylase (Deoxyadenosine), EC 2.4.2.1
   dad-2 + pi <=> 2dr1p + ade  (cytosol)
   Genes: SO1221 or SO0092 or SO2719

10. Purine-nucleoside phosphorylase (Deoxyguanosine), EC 2.4.2.1, 2.4.2.4
   dgsn + pi <=> 2dr1p + gua  (cytosol)
   Genes: SO1221 or SO0092 or SO2719

11. Purine-nucleoside phosphorylase (Deoxyinosine), EC 2.4.2.1, 2.4.2.4
   din + pi <=> 2dr1p + hxan  (cytosol)
   Genes: SO1221 or SO2719 or SO0092

12. Thymidine phosphorylase, EC 2.4.2.2, 2.4.2.4
   pi + thymd <=> 2dr1p + thym  (cytosol)
   Genes: SO1218

13. Hypoxanthine phosphoribosyltransferase (Hypoxanthine), EC 2.4.2.8
   hxan + prpp => imp + ppi  (cytosol)
   Genes: SO3803 or SO0807

14. 5'-nucleotidase (IMP), EC 3.1.3.5, 3.1.3.99
   h2o + imp => ins + pi  (cytosol)
   Genes: SO2001

15. Insosine kinase, EC 2.7.1.73
   atp + ins => adp + h + imp  (cytosol)
   Genes: SO2020

16. Purine-nucleoside phosphorylase (Inosine), EC 2.4.2.1, 2.4.2.15
   ins + pi <=> hxan + r1p  (cytosol)
   Genes: SO1221 or SO2719 or SO0092

17. Purine-nucleoside phosphorylase (Adenosine), EC 2.4.2.1
   adn + pi <=> ade + r1p  (cytosol)
   Genes: SO1221 or SO0092 or SO2719

18. Adenine phosphoribosyltransferase, EC 2.4.2.7, 2.4.2.8
   ade + prpp => amp + ppi  (cytosol)
   Genes: SO2012

19. Purine-nucleoside phosphorylase (Guanosine), EC 2.4.2.1, 2.4.2.15
   gsn + pi <=> gua + r1p  (cytosol)
   Genes: SO1221 or SO0092 or SO2719

20. Guanine phosphoribosyltransferase, EC 2.4.2.22, 2.4.2.7, 2.4.2.8
   gua + prpp => gmp + ppi  (cytosol)
   Genes: SO3803 or SO0807

21. Guanylate kinase (GMP:ATP), EC 2.7.4.8
   atp + gmp <=> adp + gdp  (cytosol)
   Genes: SO0361

22. 5'-nucleotidase (GMP), EC 3.1.3.5
   gmp + h2o => gsn + pi  (cytosol)
   Genes: SO2001

23. Guanosine kinase, EC 2.7.1.73
   atp + gsn => adp + gmp + h  (cytosol)
   Genes: SO2020

24. Purine-nucleoside phosphorylase (Xanthosine), EC 2.4.2.-, 2.4.2.1
   pi + xtsn <=> r1p + xan  (cytosol)
   Genes: SO1221 or SO2719 or SO0092

25. Uracil phosphoribosyltransferase, EC 2.4.2.9
   prpp + ura => ppi + ump  (cytosol)
   Genes: SO2759

26. 5'-nucleotidase (UMP), EC 3.1.3.5
   h2o + ump => pi + uri  (cytosol)
   Genes: SO2001

27. Uridine kinase  ATPUridine, EC 2.7.1.213, 2.7.1.48
   atp + uri => adp + h + ump  (cytosol)
   Genes: SO2617

28. UMP kinase, EC 2.7.4.14, 2.7.4.22, 2.7.4.4
   atp + ump <=> adp + udp  (cytosol)
   Genes: SO2403 or SO1631

29. Uridine kinase (GTP:Uridine), EC 2.7.1.48
   gtp + uri => gdp + h + ump  (cytosol)
   Genes: SO2617

30. Cytidylate kinase (CMP), EC 2.7.4.14, 2.7.4.25
   atp + cmp <=> adp + cdp  (cytosol)
   Genes: SO2403

31. Nucleoside-diphosphate kinase (ATP:CDP), EC 2.7.4.6
   atp + cdp <=> adp + ctp  (cytosol)
   Genes: SO2274

32. Nucleoside triphosphate pyrophosphorylase (ctp), EC 3.6.1.65, 3.6.1.8, 3.6.1.9
   ctp + h2o => cmp + h + ppi  (cytosol)
   Genes: SO3442

33. Ribonucleoside triphosphate reductase  CTP, EC 1.17.4.2
   ctp + trdrd => dctp + h2o + trdox  (cytosol)
   Genes: SO2834

34. DCTP deaminase, EC 3.5.4.13
   dctp + h2o + h => dutp + nh4  (cytosol)
   Genes: SO2616

35. DUTP diphosphatase, EC 3.6.1.-, 3.6.1.23, 3.6.1.9
   dutp + h2o => dump + h + ppi  (cytosol)
   Genes: SO4250

36. 5'-nucleotidase (dUMP), EC 3.1.3.5, 3.1.3.89
   dump + h2o => duri + pi  (cytosol)
   Genes: SO2001

37. Deoxyuridine kinase (ATP:Deoxyuridine), EC 2.7.1.145, 2.7.1.21
   atp + duri => adp + dump + h  (cytosol)
   Genes: SO3140

38. Thymidylate synthase, EC 2.1.1.45
   dump + mlthf => dhf + dtmp  (cytosol)
   Genes: SO1335

39. DTMP kinase, EC 2.7.4.12, 2.7.4.13, 2.7.4.9
   atp + dtmp <=> adp + dtdp  (cytosol)
   Genes: SO2613

40. Nucleoside-diphosphate kinase (ATP:dTDP), EC 2.7.4.6
   atp + dtdp <=> adp + dttp  (cytosol)
   Genes: SO2274

41. Nucleoside triphosphate pyrophosphorylase (dttp), EC 3.6.1.19, 3.6.1.9
   dttp + h2o => dtmp + h + ppi  (cytosol)
   Genes: SO3442

42. 5'-nucleotidase (dTMP), EC 3.1.3.35, 3.1.3.5, 3.1.3.89
   dtmp + h2o => pi + thymd  (cytosol)
   Genes: SO2001

43. Thymidine kinase (ATP:thymidine), EC 2.7.1.145, 2.7.1.21
   atp + thymd => adp + dtmp + h  (cytosol)
   Genes: SO3140

44. Nucleoside-diphosphate kinase (ATP:dUDP), EC 2.7.4.6
   atp + dudp <=> adp + dutp  (cytosol)
   Genes: SO2274

45. Nucleoside-diphosphate kinase (ATP:dCDP), EC 2.7.4.6
   atp + dcdp <=> adp + dctp  (cytosol)
   Genes: SO2274

46. Nucleoside triphosphate pyrophosphorylase (dctp), EC 3.6.1.12, 3.6.1.65, 3.6.1.9
   dctp + h2o => dcmp + h + ppi  (cytosol)
   Genes: SO3442

47. Cytidylate kinase (dCMP), EC 2.7.4.13, 2.7.4.14, 2.7.4.25
   atp + dcmp <=> adp + dcdp  (cytosol)
   Genes: SO2403

48. 5'-nucleotidase (dCMP), EC 3.1.3.5, 3.1.3.89
   dcmp + h2o => dcyt + pi  (cytosol)
   Genes: SO2001

49. Deoxycytidine deaminase, EC 3.5.4.5
   dcyt + h2o + h => duri + nh4  (cytosol)
   Genes: SO2791

50. Ribonucleoside-diphosphate reductase (CDP), EC 1.17.4.1
   cdp + trdrd => dcdp + h2o + trdox  (cytosol)
   Genes: SO2415 and SO2416

51. Gp4G hydrolase
   gp4g + h2o => 2 gdp + 2 h  (cytosol)
   Genes: SO3641

52. Nucleoside-diphosphate kinase (ATP:GDP), EC 2.7.4.6
   atp + gdp <=> adp + gtp  (cytosol)
   Genes: SO2274

53. Nucleoside-diphosphate kinase (ATP:UDP), EC 2.7.4.6
   atp + udp <=> adp + utp  (cytosol)
   Genes: SO2274

54. Nucleoside triphosphate pyrophosphorylase (utp), EC 3.6.1.8, 3.6.1.9
   h2o + utp => h + ppi + ump  (cytosol)
   Genes: SO3442

55. Ribonucleoside triphosphate reductase  UTP, EC 1.17.4.2
   trdrd + utp => dutp + h2o + trdox  (cytosol)
   Genes: SO2834

56. 5'-nucleotidase (XMP), EC 3.1.3.5
   h2o + xmp => pi + xtsn  (cytosol)
   Genes: SO2001

57. 5'-nucleotidase (CMP), EC 3.1.3.5, 3.1.3.91
   cmp + h2o => cytd + pi  (cytosol)
   Genes: SO2001

58. Cytidine deaminase, EC 3.5.4.5
   cytd + h2o + h => nh4 + uri  (cytosol)
   Genes: SO2791

59. ATP:cytidine 5'-phosphotransferase, EC 2.7.1.213, 2.7.1.48
   atp + cytd => adp + cmp + h  (cytosol)
   Genes: SO2617

60. Cytidine kinase (GTP), EC 2.7.1.213, 2.7.1.48
   cytd + gtp => cmp + gdp + h  (cytosol)
   Genes: SO2617

61. 5'-nucleotidase (AMP), EC 3.1.3.5
   amp + h2o => adn + pi  (cytosol)
   Genes: SO2001

62. Adenosine deaminase, EC 3.5.4.4
   adn + h2o + h => ins + nh4  (cytosol)
   Genes: SO4731

63. Adenosine kinase, EC 2.7.1.20, 2.7.1.74
   adn + atp => adp + amp + h  (cytosol)
   Genes: SO2018

64. Nucleoside triphosphate pyrophosphorylase (gtp), EC 3.6.1.-, 3.6.1.8, 3.6.1.9
   gtp + h2o => gmp + h + ppi  (cytosol)
   Genes: SO0410 or SO3442

65. Nucleoside triphosphate pyrophosphorylase (atp), EC 3.6.1.8, 3.6.1.9
   atp + h2o => amp + h + ppi  (cytosol)
   Genes: SO3442

66. Ribonucleoside-diphosphate reductase (ADP), EC 1.17.4.1
   adp + trdrd => dadp + h2o + trdox  (cytosol)
   Genes: SO2415 and SO2416

67. Deoxyadenylate kinase, EC 2.7.4.11, 2.7.4.13, 2.7.4.3
   atp + damp <=> adp + dadp  (cytosol)
   Genes: SO2018

68. Nucleoside-diphosphate kinase (ATP:dADP), EC 2.7.4.6
   atp + dadp <=> adp + datp  (cytosol)
   Genes: SO2274

69. Nucleoside triphosphate pyrophosphorylase (datp), EC 3.6.1.19, 3.6.1.9
   datp + h2o => damp + h + ppi  (cytosol)
   Genes: SO3442

70. 5'-nucleotidase (dAMP), EC 3.1.3.5, 3.1.3.89
   damp + h2o => dad-2 + pi  (cytosol)
   Genes: SO2001

71. Deoxyadenosine deaminase, EC 3.5.4.4
   dad-2 + h2o + h => din + nh4  (cytosol)
   Genes: SO4731

72. Ribonucleoside-diphosphate reductase (GDP), EC 1.17.4.1
   gdp + trdrd => dgdp + h2o + trdox  (cytosol)
   Genes: SO2415 and SO2416

73. Deoxyguanylate kinase (dGMP:ATP), EC 2.7.4.12, 2.7.4.13, 2.7.4.8
   atp + dgmp <=> adp + dgdp  (cytosol)
   Genes: SO0361

74. Nucleoside-diphosphate kinase (ATP:dGDP), EC 2.7.4.6
   atp + dgdp <=> adp + dgtp  (cytosol)
   Genes: SO2274

75. Nucleoside triphosphate pyrophosphorylase (dgtp), EC 3.6.1.-, 3.6.1.19, 3.6.1.9
   dgtp + h2o => dgmp + h + ppi  (cytosol)
   Genes: SO0410 or SO3442

76. 5'-nucleotidase (dGMP), EC 3.1.3.5, 3.1.3.89
   dgmp + h2o => dgsn + pi  (cytosol)
   Genes: SO2001

77. Ribonucleoside-diphosphate reductase (UDP), EC 1.17.4.1
   trdrd + udp => dudp + h2o + trdox  (cytosol)
   Genes: SO2415 and SO2416

78. Ribonucleoside triphosphate reductase  ATP, EC 1.17.4.2
   atp + trdrd => datp + h2o + trdox  (cytosol)
   Genes: SO2834

79. Ribonucleoside triphosphate reductase  GTP, EC 1.17.4.2
   gtp + trdrd => dgtp + h2o + trdox  (cytosol)
   Genes: SO2834

Genes: SO4731, SO2018, SO4312, SO1329, SO3778, SO2012, SO3641, SO1397, SO2791, SO2617, SO2403, SO2616, SO0361, SO2613, SO3140, SO1218, SO4250, SO2020, SO3803, SO0807, SO2274, SO2001, SO0410, SO3442, SO1221, SO0092, SO2719, SO2415, SO2416, SO2834, SO1335, SO1631, SO2759